Vitamin B6 metabolism in Escherichia coli K-12
Subsystem of Escherichia_coli_K12_SEED_model (yw595/SEED), a genome-scale metabolic model of Escherichia coli K-12. It holds 13 reactions and 8 genes.
The model file names no subsystems; reactions are grouped by the subsystem or pathway that their identifiers have in BiGG, VMH, KEGG or MetaCyc, so a group may be only a fragment of its pathway.

1. D-erythrose 4-phosphate:NAD+ oxidoreductase, EC 1.2.1.72
   H2O + NAD + D-Erythrose4-phosphate <-> NADH + 2 H+ + 4-Phosphoerythronate  (cytosol)
   Genes: peg.2878

2. 4-phospho-D-erythronate:NAD+ 2-oxidoreductase, EC 1.1.1.290
   NAD + 4-Phosphoerythronate <-> NADH + H+ + 2-Oxo-3-hydroxy-4-phosphobutanoate  (cytosol)
   Genes: peg.2294

3. O-Phospho-4-hydroxy-L-threonine:2-oxoglutarate aminotransferase, EC 2.6.1.52
   2-Oxoglutarate + 4-(Phosphonooxy)-threonine <-> L-Glutamate + 2-Oxo-3-hydroxy-4-phosphobutanoate  (cytosol)
   Genes: peg.892

4. O-Phospho-4-hydroxy-L-threonine phospho-lyase (adding water), EC 4.2.3.1
   H2O + 4-(Phosphonooxy)-threonine -> Phosphate + H+ + 4-Hydroxy-L-threonine  (cytosol)
   Genes: peg.4

5. pyridoxamine-5'-phosphate phosphohydrolase, EC 3.1.3.74
   H2O + Pyridoxamine phosphate -> Phosphate + H+ + PM  (cytosol)
   Genes: unknown gene

6. ATP:pyridoxal 5'-phosphotransferase, EC 2.7.1.35
   ATP + PM -> ADP + Pyridoxamine phosphate  (cytosol)
   Genes: peg.2386

7. Pyridoxamine-5'-phosphate:oxygen oxidoreductase (deaminating), EC 1.4.3.5
   H2O + O2 + Pyridoxamine phosphate -> NH3 + Pyridoxal phosphate + H2O2  (cytosol)
   Genes: peg.1624

8. pyridoxal-5'-phosphate phosphohydrolase, EC 3.1.3.74
   H2O + Pyridoxal phosphate -> Phosphate + H+ + Pyridoxal  (cytosol)
   Genes: unknown gene

9. ATP:pyridoxal 5'-phosphotransferase, EC 2.7.1.35
   ATP + Pyridoxal -> ADP + Pyridoxal phosphate  (cytosol)
   Genes: peg.2386orpeg.1622

10. Pyridoxamine-5'-phosphate:2-oxoglutarate aminotransferase, EC 2.6.1.54
   Pyridoxal phosphate + D-Alanine -> Pyruvate + Pyridoxamine phosphate  (cytosol)
   Genes: peg.2521

11. Pyridoxine 5-phosphate:oxygen oxidoreductase (deaminating), EC 1.4.3.5
   O2 + Pyridoxine phosphate <-> Pyridoxal phosphate + H2O2  (cytosol)
   Genes: peg.1624

12. pyridoxine-5'-phosphate phosphohydrolase, EC 3.1.3.74
   H2O + Pyridoxine phosphate -> Phosphate + H+ + Pyridoxol  (cytosol)
   Genes: unknown gene

13. ATP:pyridoxal 5'-phosphotransferase, EC 2.7.1.-, 2.7.1.35
   ATP + Pyridoxol -> ADP + Pyridoxine phosphate  (cytosol)
   Genes: peg.2386

Genes: peg.2878, peg.2521, peg.2294, peg.1624, peg.2386, peg.2386orpeg.1622, peg.892, peg.4